Pyruvate metabolism in Escherichia coli (genome 562.29111)
Subsystem of BiGGr 562_29111, a genome-scale metabolic model of Escherichia coli (genome 562.29111). It holds 9 reactions and 34 genes.
The model file names no subsystems; reactions are grouped by the subsystem or pathway that their identifiers have in BiGG, VMH, KEGG or MetaCyc, so a group may be only a fragment of its pathway.

1. acetate kinase (ACKr), EC 2.7.2.1, 2.7.2.15
   acetate + ATP(4-) ⇌ acetyl phosphate(2-) + ADP(3-)  (cytosol)
   Genes: GABKBJOC_00678 or GABKBJOC_00083 or GABKBJOC_01707

2. phosphotransacetylase (PTAr), EC 2.3.1.8
   acetyl-CoA(4-) + hydrogenphosphate ⇌ acetyl phosphate(2-) + coenzyme A(4-)  (cytosol)
   Genes: GABKBJOC_00679 or GABKBJOC_00915

3. acetaldehyde dehydrogenase (acetylating) (ACALD), EC 1.2.1.10
   acetaldehyde + coenzyme A(4-) + NAD(1-) ⇌ acetyl-CoA(4-) + hydron + NADH(2-)  (cytosol)
   Genes: GABKBJOC_03570 or GABKBJOC_04801

4. alcohol dehydrogenase (ethanol) (ALCD2x), EC 1.1.1.1, 1.1.1.71
   ethanol + NAD(1-) ⇌ acetaldehyde + hydron + NADH(2-)  (cytosol)
   Genes: GABKBJOC_04801 or GABKBJOC_05479

5. oxaloacetate decarboxylase (OAADC), EC 1.1.1.38, 1.1.1.40, 4.1.1.3
   hydron + oxaloacetate(2-) → carbon dioxide + pyruvate  (cytosol)
   Genes: GABKBJOC_00084

6. pyruvate formate lyase (PFL), EC 2.3.1.54
   coenzyme A(4-) + pyruvate → acetyl-CoA(4-) + formate  (cytosol)
   Genes: (GABKBJOC_04271 and GABKBJOC_04272) or (GABKBJOC_04271 and GABKBJOC_01706) or (GABKBJOC_02595 and GABKBJOC_02596) or (GABKBJOC_04271 and GABKBJOC_04272 and GABKBJOC_01043)

7. Formate-hydrogen lyase (FHL)
   formate + hydron → carbon dioxide + dihydrogen  (cytosol)
   Genes: (GABKBJOC_02740 and GABKBJOC_00950 and GABKBJOC_00948 and GABKBJOC_00946 and GABKBJOC_00943 and GABKBJOC_00944 and GABKBJOC_00947 and GABKBJOC_00951 and GABKBJOC_00949 and GABKBJOC_00945 and GABKBJOC_00942) or (GABKBJOC_02740 and GABKBJOC_01171 and GABKBJOC_01172 and GABKBJOC_01173 and GABKBJOC_01169 and GABKBJOC_01170 and GABKBJOC_01168) Closed in the default model.

8. D-lactate dehydrogenase (LDH_D), EC 1.1.1.28
   (R)-lactate + NAD(1-) ⇌ hydron + NADH(2-) + pyruvate  (cytosol)
   Genes: GABKBJOC_05387

9. acetyl-CoA synthetase (ACS), EC 6.2.1.1
   acetate + ATP(4-) + coenzyme A(4-) → acetyl-CoA(4-) + adenosine 5'-monophosphate(2-) + diphosphate(3-)  (cytosol)
   Genes: GABKBJOC_02729